One subsystem of filtered-Reactions.tbl (DriesClose/Validation-PaRMMoSaHN), a genome-scale metabolic model of an organism or community that the file does not name: 6 reactions and 3 genes.

1. 4-Coumarate:CoA ligase (AMP-forming), EC 6.2.1.12
   ATP + CoA + 4-Coumarate → H+ + AMP + PPi + 4-Coumaroyl-CoA  (cytosol)
   Genes: OCPOBL_00465 or OCPOBL_19090 or OCPOBL_28280

2. Caffeate:CoA ligase (AMP-forming), EC 6.2.1.12
   ATP + CoA + Caffeate → H+ + AMP + PPi + Caffeoyl-CoA  (cytosol)
   Genes: OCPOBL_00465 or OCPOBL_19090 or OCPOBL_28280

3. Ferulate:CoA ligase (AMP-forming), EC 6.2.1.12
   ATP + CoA + Ferulate → H+ + AMP + PPi + Feruloyl-CoA  (cytosol)
   Genes: OCPOBL_00465 or OCPOBL_19090 or OCPOBL_28280

4. Sinapate:CoA ligase (AMP-forming), EC 6.2.1.12
   ATP + CoA + Sinapate → H+ + AMP + PPi + Sinapoyl-CoA  (cytosol)
   Genes: OCPOBL_00465 or OCPOBL_19090 or OCPOBL_28280

5. trans-Cinnamate:CoA ligase (AMP-forming), EC 6.2.1.12
   ATP + CoA + (E)-Cinnamate → H+ + AMP + PPi + Cinnamoyl-CoA  (cytosol)
   Genes: OCPOBL_00465 or OCPOBL_19090 or OCPOBL_28280

6. 4-coumarate:CoA ligase (AMP-forming), EC 6.2.1.12
   ATP + CoA + 5-Hydroxyferulate → AMP + PPi + 5-Hydroxyferuloyl-CoA  (cytosol)
   Genes: OCPOBL_00465 or OCPOBL_19090 or OCPOBL_28280

Genes: OCPOBL_00465, OCPOBL_19090, OCPOBL_28280

Subsystem: flavonoid di-C-glucosylation